A KEGG organism pathway
Organism: Thermacetogenium phaeum (Prokaryotes > Bacteria > Clostridia > Thermacetogenium) (part 4 of 5)
Derived from the reference map by orthology, which does not show that the pathway is active here.

Further reactions:
- 4-Hydroxybenzoate + all-trans-Polyprenyl diphosphate <=> 4-Hydroxy-3-polyprenylbenzoate. all-trans-Polyprenyl diphosphate + 4-Hydroxybenzoate <=> 4-Hydroxy-3-polyprenylbenzoate + Diphosphate (R05000, EC 2.5.1.39). Catalysed by 4-hydroxybenzoate polyprenyltransferase: ubiA2 (Tph_c22310).
- 4-Hydroxy-3-polyprenylbenzoate <=> 2-Polyprenylphenol. 2-Polyprenylphenol + CO2 <=> 4-Hydroxy-3-polyprenylbenzoate (R04985, EC 4.1.1.98). Catalysed by 4-hydroxy-3-polyprenylbenzoate decarboxylase: ubiD1 (Tph_c15450); flavin prenyltransferase: Tph_c15440, ubiX.
- L-Homocysteine <=> L-Methionine. 5-Methyltetrahydrofolate + L-Homocysteine <=> Tetrahydrofolate + L-Methionine (R00946, EC 2.1.1.13). Catalysed by 5-methyltetrahydrofolate--homocysteine methyltransferase: metH1 (Tph_c03610), mttC13 (Tph_c05860), metH2 (Tph_c05890), mtbC11 (Tph_c06820), mttC14 (Tph_c20290).
- Phenylacetic acid <=> Phenylacetyl-CoA. ATP + Phenylacetic acid + CoA <=> AMP + Diphosphate + Phenylacetyl-CoA (R02539, EC 6.2.1.30). Catalysed by phenylacetate-CoA ligase: paaK1 (Tph_c12510), paaK2 (Tph_c23800).
- L-Leucine <=> 4-Methyl-2-oxopentanoate. L-Leucine + 2-Oxoglutarate <=> 4-Methyl-2-oxopentanoate + L-Glutamate (R01090, EC 2.6.1.42). Catalysed by branched-chain amino acid aminotransferase: ilvE1, ilvE2.
- Enzyme N6-(dihydrolipoyl)lysine <=> Enzyme N6-(lipoyl)lysine. Enzyme N6-(dihydrolipoyl)lysine + NAD+ <=> Enzyme N6-(lipoyl)lysine + NADH + H+ (R07618, EC 1.8.1.4). Catalysed by dihydrolipoyl dehydrogenase: lpd.
- CO2 <=> Formylmethanofuran. Formylmethanofuran + 2 Oxidized ferredoxin + H2O <=> Methanofuran + 2 Reduced ferredoxin + CO2 + 2 H+ (R03015, EC 1.2.7.12). Catalysed by formylmethanofuran dehydrogenase subunit E: ftsZ2 (Tph_c22380).
- Anthraniloyl-CoA <=> 2-Methylquinolin-4-ol. Anthraniloyl-CoA + 2 Malonyl-CoA <=> 2-Methylquinolin-4-ol + 3 CO2 + 3 CoA (R12049, EC 2.3.1.-). Catalysed by acyl carrier protein: acpP (Tph_c10130).
- Indoleglycerol phosphate <=> Indole. Indoleglycerol phosphate <=> Indole + D-Glyceraldehyde 3-phosphate (R02340, EC 4.2.1.20). Catalysed by tryptophan synthase alpha chain: trpA; tryptophan synthase beta chain: trpB.
- Nitrogen <=> Ammonia. 16 ATP + Nitrogen + 8 Reduced ferredoxin + 8 H+ + 16 H2O <=> 16 Orthophosphate + 16 ADP + 8 Oxidized ferredoxin + 2 Ammonia + Hydrogen (R05185, EC 1.18.6.1). Catalysed by nitrogenase molybdenum-iron protein alpha chain: nifD1 (Tph_c08680); nitrogenase iron protein NifH: nifH (Tph_c08650); nitrogenase molybdenum-iron protein beta chain: nifK (Tph_c08690).
- 7-Cyano-7-carbaguanine <=> 7-Aminomethyl-7-carbaguanine. 7-Aminomethyl-7-carbaguanine + 2 NADP+ <=> 7-Cyano-7-carbaguanine + 2 NADPH + 2 H+ (R07605, EC 1.7.1.13). Catalysed by 7-cyano-7-deazaguanine reductase: queF (Tph_c18380).
- Acetyl-CoA <=> 5-Methyl-5,6,7,8-tetrahydromethanopterin. Acetyl-CoA + 5,6,7,8-Tetrahydromethanopterin <=> CoA + 5-Methyl-5,6,7,8-tetrahydromethanopterin + CO (R09096). Catalysed by acetyl-CoA decarbonylase/synthase, CODH/ACS complex subunit delta: acsD; acetyl-CoA decarbonylase/synthase, CODH/ACS complex subunit gamma: acsC.
- Fumarate <=> Succinate. Fumarate + Coenzyme M + Coenzyme B <=> Succinate + Coenzyme M 7-mercaptoheptanoylthreonine-phosphate heterodisulfide (R10660, EC 1.3.4.1). Catalysed by fumarate reductase (CoM/CoB) subunit A: Tph_c24010.
- Cadaverine <=> 5-Aminopentanal. Cadaverine + 2-Oxoglutarate <=> 5-Aminopentanal + L-Glutamate (R12214, EC 2.6.1.82). Catalysed by putrescine aminotransferase: argD1 (Tph_c13270).
- Thiamin monophosphate <=> Thiamine. Thiamin monophosphate + H2O <=> Thiamine + Orthophosphate (R02135, EC 3.1.3.100). Catalysed by ribosome biogenesis GTPase / thiamine phosphate phosphatase: rsgA (Tph_c14220).
- Thiamine <=> Thiamin diphosphate. ATP + Thiamine <=> AMP + Thiamin diphosphate (R00619, EC 2.7.6.2). Catalysed by thiamine pyrophosphokinase: thiN2 (Tph_c17760).
- 2-trans,6-trans-Farnesal <=> Farnesoic acid. 2-trans,6-trans-Farnesal + NAD+ + H2O <=> Farnesoic acid + NADH + H+ (R08146, EC 1.2.1.3). Catalysed by aldehyde dehydrogenase (NAD+): aldA (Tph_c21630).
- Uracil <=> 5,6-Dihydrouracil. 5,6-Dihydrouracil + NAD+ <=> Uracil + NADH + H+ (R00977, EC 1.3.1.1). Catalysed by dihydropyrimidine dehydrogenase (NAD+) subunit PreA: pyrD2 (Tph_c23940), pyrD3 (Tph_c24020).
- 5,6-Dihydrouracil <=> 3-Ureidopropionate. 5,6-Dihydrouracil + H2O <=> 3-Ureidopropionate (R02269, EC 3.5.2.2). Catalysed by dihydropyrimidinase: Tph_c27050.
- Thymine <=> (R)-5,6-Dihydrothymine. (R)-5,6-Dihydrothymine + NAD+ <=> Thymine + NADH + H+ (R11026, EC 1.3.1.1). Catalysed by dihydropyrimidine dehydrogenase (NAD+) subunit PreA: pyrD2, pyrD3.
- (R)-5,6-Dihydrothymine <=> (R)-3-Ureidoisobutyrate. (R)-5,6-Dihydrothymine + H2O <=> (R)-3-Ureidoisobutyrate (R03055, EC 3.5.2.2). Catalysed by dihydropyrimidinase: Tph_c27050.
- Dethiobiotin <=> Biotin. Dethiobiotin + Sulfur donor + 2 S-Adenosyl-L-methionine + 2 e- + 2 H+ <=> Biotin + 2 L-Methionine + 2 5'-Deoxyadenosine (R01078, EC 2.8.1.6). Catalysed by biotin synthase: Tph_c01230.
- Ammonia <=> L-Glutamine. ATP + L-Glutamate + Ammonia <=> ADP + Orthophosphate + L-Glutamine (R00253, EC 6.3.1.2). Catalysed by glutamine synthetase: glnA1 (Tph_c08620), glnA3 (Tph_c12980), glnA4 (Tph_c12990).
- (2R)-O-Phospho-3-sulfolactate <=> (2R)-3-Sulfolactate. (2R)-O-Phospho-3-sulfolactate + H2O <=> (2R)-3-Sulfolactate + Orthophosphate (R05789, EC 3.1.3.71). Catalysed by 2-phosphosulfolactate phosphatase: comB (Tph_c04500).
- D-Glyceraldehyde <=> D-Glycerate. D-Glyceraldehyde + H2O + Oxidized ferredoxin <=> D-Glycerate + H+ + Reduced ferredoxin (R08571, EC 1.2.7.5). Catalysed by aldehyde:ferredoxin oxidoreductase: aor1 (Tph_c04180), aor2 (Tph_c07080), aor3 (Tph_c08220), aor5 (Tph_c20350), aor6 (Tph_c27630).
- GTP <=> (8S)-3',8-Cyclo-7,8-dihydroguanosine 5'-triphosphate. GTP + S-Adenosyl-L-methionine + Reduced acceptor <=> (8S)-3',8-Cyclo-7,8-dihydroguanosine 5'-triphosphate + 5'-Deoxyadenosine + L-Methionine + Acceptor (R09394, EC 4.1.99.22). Catalysed by GTP 3',8-cyclase: moaA1 (Tph_c01580), moaA2 (Tph_c08330).
- (8S)-3',8-Cyclo-7,8-dihydroguanosine 5'-triphosphate <=> Precursor Z. (8S)-3',8-Cyclo-7,8-dihydroguanosine 5'-triphosphate + H2O <=> Precursor Z + Diphosphate (R11372, EC 4.6.1.17). Catalysed by cyclic pyranopterin monophosphate synthase: moaC1 (Tph_c01630), moaC2 (Tph_c08340).
- Adenylated molybdopterin <=> Molybdoenzyme molybdenum cofactor. Adenylated molybdopterin + Molybdate <=> Molybdoenzyme molybdenum cofactor + AMP + H2O (R09735, EC 2.10.1.1). Catalysed by molybdopterin molybdotransferase: moeA1 (Tph_c01510), moeA2 (Tph_c01770), moeA3 (Tph_c08310), moeA4 (Tph_c08320), moeA5 (Tph_c27310).
- L-Serine <=> Pyruvate. L-Serine <=> Pyruvate + Ammonia (R00220, EC 4.3.1.17). Catalysed by L-serine dehydratase: sdaAA (Tph_c17140), sdaAB (Tph_c17150).
- 3-Aminopropanal <=> beta-Alanine. 3-Aminopropanal + NAD+ + H2O <=> beta-Alanine + NADH + H+ (R00904, EC 1.2.1.3). Catalysed by aldehyde dehydrogenase (NAD+): aldA.
- UDP-N-acetyl-alpha-D-glucosamine <=> UDP-N-acetyl-2-amino-2-deoxy-D-glucuronate. UDP-N-acetyl-alpha-D-glucosamine + 2 NAD+ + H2O <=> UDP-N-acetyl-2-amino-2-deoxy-D-glucuronate + 2 NADH + 2 H+ (R00421, EC 1.1.1.136). Catalysed by UDP-N-acetyl-D-glucosamine dehydrogenase: wecC (Tph_c08150).
- Decaprenol phosphate + UDP-N-acetyl-D-glucosamine <=> GlcNAc-pyrophosphoryldecaprenol. UDP-N-acetyl-D-glucosamine + Decaprenol phosphate <=> UMP + GlcNAc-pyrophosphoryldecaprenol (R12075, EC 2.7.8.35). Catalysed by UDP-GlcNAc:undecaprenyl-phosphate/decaprenyl-phosphate GlcNAc-1-phosphate transferase: tagO (Tph_c02310).
- N4-Acetylaminobutanal <=> 4-Acetamidobutanoate. N4-Acetylaminobutanal + NAD+ + H2O <=> 4-Acetamidobutanoate + NADH + H+ (R05050, EC 1.2.1.3). Catalysed by aldehyde dehydrogenase (NAD+): aldA.
- 1-Acyl-sn-glycerol 3-phosphate <=> Phosphatidate. Phosphatidate + CoA <=> 1-Acyl-sn-glycerol 3-phosphate + Acyl-CoA (R02241, EC 2.3.1.51). Catalysed by 1-acyl-sn-glycerol-3-phosphate acyltransferase: plsC (Tph_c15700).
- 2,5-Dioxopentanoate <=> 2-Oxoglutarate. 2,5-Dioxopentanoate + NADP+ + H2O <=> 2-Oxoglutarate + NADPH + H+ (R00264, EC 1.2.1.3). Catalysed by aldehyde dehydrogenase (NAD+): aldA.
- (S)-1-Pyrroline-5-carboxylate <=> L-Proline. L-Proline + NAD+ <=> (S)-1-Pyrroline-5-carboxylate + NADH + H+ (R01248, EC 1.5.1.2). Catalysed by pyrroline-5-carboxylate reductase: proC.
- 4-Aminobutanoate <=> Succinate semialdehyde. 4-Aminobutanoate + 2-Oxoglutarate <=> Succinate semialdehyde + L-Glutamate (R01648, EC 2.6.1.19). Catalysed by 4-aminobutyrate aminotransferase / (S)-3-amino-2-methylpropionate transaminase / 5-aminovalerate transaminase: Tph_c22330.
- Methanol <=> 2-(Methylthio)ethanesulfonate. Methanol + Coenzyme M <=> 2-(Methylthio)ethanesulfonate + H2O (R09098, EC 2.1.1.90). Catalysed by methanol---5-hydroxybenzimidazolylcobamide Co-methyltransferase: mtaB (Tph_c03590).
- 2-Oxoglutarate <=> Isocitrate. Isocitrate + NAD+ <=> 2-Oxoglutarate + CO2 + NADH + H+ (R00709, EC 1.1.1.41). Catalysed by isocitrate dehydrogenase (NAD+): leuB1 (Tph_c09030).
- Phosphatidate <=> CDP-diacylglycerol. CTP + Phosphatidate <=> Diphosphate + CDP-diacylglycerol (R01799, EC 2.7.7.41). Catalysed by phosphatidate cytidylyltransferase: cdsA (Tph_c11210).
- 12,18-Didecarboxysiroheme <=> Fe-coproporphyrin III (R12001). Catalysed by Fe-coproporphyrin III synthase: pqqE1 (Tph_c15310).
- L-Arogenate <=> L-Phenylalanine. L-Arogenate <=> L-Phenylalanine + H2O + CO2 (R00691, EC 4.2.1.51). Catalysed by prephenate dehydratase: pheA.
- CO <=> Acetyl-CoA. Acetyl-CoA + Tetrahydrosarcinapterin <=> CoA + 5-Methyl-H4SPT + CO (R10219). Catalysed by acetyl-CoA decarbonylase/synthase, CODH/ACS complex subunit delta: acsD; acetyl-CoA decarbonylase/synthase, CODH/ACS complex subunit gamma: acsC.
- Nitrite <=> Ammonia. Ammonia + 2 H2O + 6 Ferricytochrome c <=> Nitrite + 6 Ferrocytochrome c + 6 H+ (R05712, EC 1.7.2.2). Catalysed by cytochrome c nitrite reductase small subunit: Tph_c01180, Tph_c24050.
- Starch <=> D-Glucose 1-phosphate. Starch + Orthophosphate <=> Amylose + D-Glucose 1-phosphate (R02111, EC 2.4.1.1). Catalysed by 4-alpha-glucanotransferase: malQ (Tph_c26440).
- D-Glucose 1-phosphate <=> D-Glucose 6-phosphate (R08639, EC 5.4.2.2). Catalysed by phosphomannomutase / phosphoglucomutase: manB.
- UDP-N-acetyl-alpha-D-glucosamine <=> UDP-N-acetyl-D-mannosamine (R00420, EC 5.1.3.14). Catalysed by UDP-N-acetylglucosamine 2-epimerase (non-hydrolysing): wecB (Tph_c27460).
- Hexadecanoic acid <=> Palmitoyl-CoA. ATP + Hexadecanoic acid + CoA <=> AMP + Palmitoyl-CoA + Diphosphate (R01280, EC 6.2.1.3). Catalysed by long-chain-fatty-acid---CoA ligase: lcfB (Tph_c19080).
- Ubiquinone + NADH + H+ => Ubiquinol + NAD+. Ubiquinone + NADH + H+ + 4 H+ <=> Ubiquinol + NAD+ + 4 H+ (R11945, EC 7.1.1.2). Catalysed by NADH-quinone oxidoreductase subunit E: nuoE1 (Tph_c04200), nuoE2 (Tph_c08040), nuoE3 (Tph_c08240), ndufv2 (Tph_c14890), nuoE4 (Tph_c18460); NADH-quinone oxidoreductase subunit F: nuoF1 (Tph_c04210), nuoF2 (Tph_c08050), nuoF3 (Tph_c08250), nuoF4 (Tph_c14880), nuoF5 (Tph_c18440), nuoF6 (Tph_c21670); bidirectional [NiFe] hydrogenase diaphorase subunit: nuoG1 (Tph_c04220), Tph_c08260, nuoG3 (Tph_c14870).
- D-Ribose 5-phosphate <=> 5-Phospho-alpha-D-ribose 1-diphosphate. ATP + D-Ribose 5-phosphate <=> AMP + 5-Phospho-alpha-D-ribose 1-diphosphate (R01049, EC 2.7.6.1). Catalysed by ribose-phosphate pyrophosphokinase: Tph_c28330.
- ADP + Orthophosphate <=> ATP + H2O. ATP + H2O <=> ADP + Orthophosphate (R00086, EC 3.6.1.15). Catalysed by nucleoside-triphosphatase: Tph_c01220.
- D-Ribose 5-phosphate + D-Glyceraldehyde 3-phosphate + L-Glutamine <=> Pyridoxal phosphate. D-Ribose 5-phosphate + D-Glyceraldehyde 3-phosphate + L-Glutamine <=> Pyridoxal phosphate + L-Glutamate + 3 H2O + Orthophosphate (R10089, EC 4.3.3.6). Catalysed by pyridoxal 5'-phosphate synthase pdxS subunit: pdxS (Tph_c00140); pyridoxal 5'-phosphate synthase pdxT subunit: pdxT (Tph_c00150).
- 2-Oxoadipate <=> Glutaryl-CoA. 2-Oxoadipate + CoA + NAD+ <=> Glutaryl-CoA + CO2 + NADH + H+ (R01933, EC 1.2.1.-). Catalysed by dihydrolipoyl dehydrogenase: lpd.
- Malonyl-[acyl-carrier protein] + Hexadecanoyl-[acp] <=> 3-Oxostearoyl-[acp]. Hexadecanoyl-[acp] + Malonyl-[acyl-carrier protein] <=> 3-Oxostearoyl-[acp] + Acyl-carrier protein + CO2 (R07762, EC 2.3.1.179). Catalysed by 3-oxoacyl-[acyl-carrier-protein] synthase II: fabF.
- 3-Oxostearoyl-[acp] <=> (3R)-3-Hydroxyoctadecanoyl-[acyl-carrier protein]. 3-Oxostearoyl-[acp] + NADPH + H+ <=> (3R)-3-Hydroxyoctadecanoyl-[acyl-carrier protein] + NADP+ (R07763, EC 1.1.1.100). Catalysed by 3-oxoacyl-[acyl-carrier protein] reductase: fabG.
- (3R)-3-Hydroxyoctadecanoyl-[acyl-carrier protein] <=> (2E)-Octadecenoyl-[acp]. (3R)-3-Hydroxyoctadecanoyl-[acyl-carrier protein] <=> (2E)-Octadecenoyl-[acp] + H2O (R07764, EC 2.3.1.-, 4.2.1.-). Catalysed by 3-hydroxyacyl-[acyl-carrier-protein] dehydratase: fabZ.
- (2E)-Octadecenoyl-[acp] <=> Octadecanoyl-[acyl-carrier protein]. (2E)-Octadecenoyl-[acp] + NADH + H+ <=> Octadecanoyl-[acyl-carrier protein] + NAD+ (R07765, EC 1.3.1.9). Catalysed by enoyl-[acyl-carrier protein] reductase II: fabK.
- Octanoic acid <=> [Lipoyl-carrier protein E2]-N6-octanoyl-L-lysine. ATP + Octanoic acid + Lipoyl-carrier protein E2 <=> [Lipoyl-carrier protein E2]-N6-octanoyl-L-lysine + AMP + Diphosphate (R12429, EC 6.3.1.20). Catalysed by lipoate---protein ligase: lplA1 (Tph_c17170), lplA2 (Tph_c19490), Tph_c19540, Tph_c19560.
- CoA <=> Acyl-carrier protein. CoA + Apo-[acyl-carrier protein] <=> Adenosine 3',5'-bisphosphate + Acyl-carrier protein (R01625, EC 2.7.8.7). Catalysed by holo-[acyl-carrier protein] synthase: acpS (Tph_c18580).
- 3-Oxopropanoate <=> beta-Alanine. beta-Alanine + 2-Oxoglutarate <=> 3-Oxopropanoate + L-Glutamate (R00908, EC 2.6.1.19). Catalysed by 4-aminobutyrate aminotransferase / (S)-3-amino-2-methylpropionate transaminase / 5-aminovalerate transaminase: Tph_c22330.
- Propanoyl-CoA <=> Propanoyl phosphate. Propanoyl-CoA + Orthophosphate <=> Propanoyl phosphate + CoA (R00921, EC 2.3.1.8). Catalysed by phosphate acetyltransferase: pta.
- L-Glutamate <=> L-Glutamine. L-Glutamine + H2O <=> L-Glutamate + Ammonia (R00256, EC 3.5.1.2, 6.3.5.5). Catalysed by carbamoyl-phosphate synthase large subunit: carb; carbamoyl-phosphate synthase small subunit: carA; phosphoribosylformylglycinamidine synthase subunit PurQ / glutaminase: purQ.
- 2-Oxoglutaramate <=> 2-Oxoglutarate. 2-Oxoglutaramate + H2O <=> 2-Oxoglutarate + Ammonia (R00269, EC 3.5.1.3). Catalysed by omega-amidase: nit (Tph_c04690).
- L-Glutamate <=> D-Glutamate (R00260, EC 5.1.1.3). Catalysed by glutamate racemase: murI (Tph_c04130).
- Glyoxylate <=> Glycolate. Glycolate + Acceptor <=> Glyoxylate + Reduced acceptor (R00476, EC 1.1.99.14). Catalysed by glycolate dehydrogenase FAD-linked subunit: glcD1, glcD2; glycolate dehydrogenase iron-sulfur subunit: glcF.
- Ammonia <=> Hydroxylamine. Ammonia + NAD+ + H2O <=> Hydroxylamine + NADH + H+ (R00143, EC 1.7.99.1). Catalysed by hydroxylamine reductase: cooS, hcp (Tph_c09130).
- Acetaldehyde <=> Acetate. Acetaldehyde + NAD+ + H2O <=> Acetate + NADH + H+ (R00710, EC 1.2.1.3). Catalysed by aldehyde dehydrogenase (NAD+): aldA.
- alpha-D-Ribose 1,2-cyclic phosphate 5-phosphate <=> D-Ribose 1,5-bisphosphate. alpha-D-Ribose 1,2-cyclic phosphate 5-phosphate + H2O <=> D-Ribose 1,5-bisphosphate (R10205, EC 3.1.4.55). Catalysed by phosphoribosyl 1,2-cyclic phosphate phosphodiesterase: Tph_c01320.
- (S)-Lactate <=> (R)-Lactate (R01450, EC 5.1.2.1). Catalysed by lactate racemase: Tph_c27620.
- Pyruvate <=> Acetyl-CoA. Pyruvate + CoA + NAD+ <=> Acetyl-CoA + CO2 + NADH + H+ (R00209, EC 1.2.1.104). Catalysed by dihydrolipoyl dehydrogenase: lpd; pyruvate dehydrogenase E2 component (dihydrolipoyllysine-residue acetyltransferase): acoC (Tph_c19620).
- Pyruvate <=> Acetyl-CoA. Acetyl-CoA + Formate <=> CoA + Pyruvate (R00212, EC 2.3.1.54). Catalysed by formate C-acetyltransferase: pflB (Tph_c09600).
- D-Alanine <=> D-Alanyl-D-alanine. ATP + 2 D-Alanine <=> ADP + Orthophosphate + D-Alanyl-D-alanine (R01150, EC 6.3.2.4). Catalysed by D-alanine-D-alanine ligase: ddl (Tph_c13150).
- L-Cysteine + [Enzyme]-cysteine <=> [Enzyme]-S-sulfanylcysteine. [Enzyme]-cysteine + L-Cysteine <=> [Enzyme]-S-sulfanylcysteine + L-Alanine (R07460, EC 2.8.1.7). Catalysed by cysteine desulfurase: iscS1 (Tph_c17300), iscS2 (Tph_c19200).
- Phosphoenolpyruvate <=> Pyruvate. Nucleoside triphosphate + Pyruvate <=> NDP + Phosphoenolpyruvate (R02320, EC 2.7.1.40). Catalysed by pyruvate kinase: pyk.
- Oxaloacetate <=> L-Aspartate. L-Aspartate + H2O + Oxygen <=> Oxaloacetate + Ammonia + Hydrogen peroxide (R00357, EC 1.4.3.16). Catalysed by L-aspartate oxidase: nadB.
- Oxaloacetate <=> Pyruvate. Oxaloacetate + 2 Sodium cation <=> Pyruvate + CO2 + 2 Sodium cation (R12212, EC 7.2.4.2). Catalysed by oxaloacetate decarboxylase (Na+ extruding) subunit alpha: Tph_c16380.
- L-Threonine <=> L-Threonine O-3-phosphate. L-Threonine + ATP <=> L-Threonine O-3-phosphate + ADP (R06531, EC 2.7.1.177). Catalysed by L-threonine kinase: pduX (Tph_c05150).
- L-Threonine O-3-phosphate <=> D-1-Aminopropan-2-ol O-phosphate. L-Threonine O-3-phosphate <=> D-1-Aminopropan-2-ol O-phosphate + CO2 (R06530, EC 4.1.1.81). Catalysed by threonine-phosphate decarboxylase: cobD2 (Tph_c05160).
- 2-Oxoglutarate <=> Succinyl-CoA. 2-Oxoglutarate + CoA + NAD+ <=> Succinyl-CoA + CO2 + NADH + H+ (R08549, EC 1.2.1.105). Catalysed by dihydrolipoyl dehydrogenase: lpd.
- D-Glutamate <=> D-Glutamine. D-Glutamine + H2O <=> D-Glutamate + Ammonia (R01579, EC 3.5.1.2). Catalysed by phosphoribosylformylglycinamidine synthase subunit PurQ / glutaminase: purQ.
- 5'-Methylthioadenosine <=> 5'-S-Methyl-5'-thioinosine. 5'-Methylthioadenosine + H2O <=> 5'-S-Methyl-5'-thioinosine + Ammonia (R09660, EC 3.5.4.31). Catalysed by 5-methylthioadenosine/S-adenosylhomocysteine deaminase: mtaD (Tph_c10210).
- 5'-S-Methyl-5'-thioinosine <=> S-Methyl-5-thio-D-ribose 1-phosphate. 5'-S-Methyl-5'-thioinosine + Orthophosphate <=> Hypoxanthine + S-Methyl-5-thio-D-ribose 1-phosphate (R09668, EC 2.4.2.44). Catalysed by 5'-methylthioinosine phosphorylase: mtaP (Tph_c10180).
- (S)-Methylmalonate semialdehyde <=> Methylmalonate. (S)-Methylmalonate semialdehyde + NAD+ + H2O <=> Methylmalonate + NADH + H+ (R03869, EC 1.2.1.3). Catalysed by aldehyde dehydrogenase (NAD+): aldA.
- (S)-Methylmalonate semialdehyde <=> L-3-Aminoisobutanoate. L-3-Aminoisobutanoate + 2-Oxoglutarate <=> (S)-Methylmalonate semialdehyde + L-Glutamate (R04188, EC 2.6.1.22). Catalysed by 4-aminobutyrate aminotransferase / (S)-3-amino-2-methylpropionate transaminase / 5-aminovalerate transaminase: Tph_c22330.
- GTP <=> Guanosine 3'-diphosphate 5'-triphosphate. ATP + GTP <=> AMP + Guanosine 3'-diphosphate 5'-triphosphate (R00429, EC 2.7.6.5). Catalysed by GTP diphosphokinase / guanosine-3',5'-bis(diphosphate) 3'-diphosphatase: relA (Tph_c12460).
- Guanosine 3'-diphosphate 5'-triphosphate <=> Guanosine 3',5'-bis(diphosphate). Guanosine 3'-diphosphate 5'-triphosphate + H2O <=> Guanosine 3',5'-bis(diphosphate) + Orthophosphate (R03409, EC 3.6.1.11, 3.6.1.40). Catalysed by exopolyphosphatase / guanosine-5'-triphosphate,3'-diphosphate pyrophosphatase: aroB2 (Tph_c26950).
- Guanosine 3',5'-bis(diphosphate) <=> GDP. Guanosine 3',5'-bis(diphosphate) + H2O <=> GDP + Diphosphate (R00336, EC 3.1.7.2). Catalysed by GTP diphosphokinase / guanosine-3',5'-bis(diphosphate) 3'-diphosphatase: relA.
- GDP <=> GTP. GTP + Pyruvate <=> GDP + Phosphoenolpyruvate (R00430, EC 2.7.1.40). Catalysed by pyruvate kinase: pyk.
- Guanine <=> GMP. GMP + Diphosphate <=> Guanine + 5-Phospho-alpha-D-ribose 1-diphosphate (R01229, EC 2.4.2.8). Catalysed by hypoxanthine phosphoribosyltransferase: hpt (Tph_c08400).
- Xanthine <=> Xanthosine 5'-phosphate. Xanthosine 5'-phosphate + Diphosphate <=> Xanthine + 5-Phospho-alpha-D-ribose 1-diphosphate (R02142, EC 2.4.2.8). Catalysed by hypoxanthine phosphoribosyltransferase: hpt.
- Xanthosine 5'-phosphate <=> Xanthosine. Xanthosine 5'-phosphate + H2O <=> Xanthosine + Orthophosphate (R02719, EC 3.1.3.5). Catalysed by 5'/3'-nucleotidase: surE.
- dGTP <=> dGMP. dGTP + H2O <=> dGMP + Diphosphate (R01855, EC 3.6.1.-). Catalysed by XTP/dITP diphosphohydrolase: Tph_c04150.
- dGTP <=> Deoxyguanosine. dGTP + H2O <=> Deoxyguanosine + Triphosphate (R01856, EC 3.1.5.1). Catalysed by dGTPase: dgt (Tph_c05830).
- Deoxyguanosine <=> dGMP. dGMP + H2O <=> Deoxyguanosine + Orthophosphate (R01968, EC 3.1.3.5). Catalysed by 5'/3'-nucleotidase: surE.
- GTP <=> dGTP. GTP + Formate <=> dGTP + CO2 + H2O (R11633, EC 1.1.98.6). Catalysed by ribonucleoside-triphosphate reductase (formate): nrdD (Tph_c12770).
- Tetrahydrofolate <=> Folinic acid. Folinic acid + L-Glutamate <=> Tetrahydrofolate + N-Formyl-L-glutamate (R03189, EC 2.1.2.5). Catalysed by glutamate formiminotransferase / 5-formyltetrahydrofolate cyclo-ligase: ftcd.
- Folinic acid <=> 5,10-Methenyltetrahydrofolate. ATP + Folinic acid + H+ <=> ADP + Orthophosphate + 5,10-Methenyltetrahydrofolate (R02301, EC 6.3.3.2). Catalysed by glutamate formiminotransferase / 5-formyltetrahydrofolate cyclo-ligase: ftcd.
- Tetrahydrofolate <=> 10-Formyltetrahydrofolate. L-Methionyl-tRNA + 10-Formyltetrahydrofolate <=> Tetrahydrofolate + N-Formylmethionyl-tRNA (R03940, EC 2.1.2.9). Catalysed by methionyl-tRNA formyltransferase: fmt (Tph_c14280).
- Tetrahydrofolate <=> 5,10-Methenyltetrahydrofolate. 5'-Phosphoribosylglycinamide + 5,10-Methenyltetrahydrofolate + H2O <=> 5'-Phosphoribosyl-N-formylglycinamide + Tetrahydrofolate (R04326, EC 2.1.2.2). Catalysed by phosphoribosylglycinamide formyltransferase 1: purN.
- Adenosine <=> Adenine. Adenosine + Orthophosphate <=> Adenine + alpha-D-Ribose 1-phosphate (R01561, EC 2.4.2.1). Catalysed by purine-nucleoside/S-methyl-5'-thioadenosine phosphorylase / adenosine deaminase: Tph_c12800.
- dATP <=> dADP. dATP + Pyruvate <=> dADP + Phosphoenolpyruvate (R01138, EC 2.7.1.40). Catalysed by pyruvate kinase: pyk.
- dADP <=> dAMP. ATP + dAMP <=> ADP + dADP (R01547, EC 2.7.4.3). Catalysed by adenylate kinase: adk.
- dAMP <=> Deoxyadenosine. dAMP + H2O <=> Deoxyadenosine + Orthophosphate (R02088, EC 3.1.3.5). Catalysed by 5'/3'-nucleotidase: surE.
- ATP <=> dATP. ATP + Formate <=> dATP + CO2 + H2O (R11634, EC 1.1.98.6). Catalysed by ribonucleoside-triphosphate reductase (formate): nrdD.
- Cob(I)yrinate a,c diamide <=> Adenosyl cobyrinate a,c diamide. Cob(I)yrinate a,c diamide + ATP <=> Adenosyl cobyrinate a,c diamide + Triphosphate (R05220, EC 2.5.1.17). Catalysed by cob(I)alamin adenosyltransferase: cobO1, cobO2.
- Aminoimidazole ribotide <=> 5-Hydroxybenzimidazole. Aminoimidazole ribotide + S-Adenosyl-L-methionine + Reduced acceptor <=> 5-Hydroxybenzimidazole + 5'-Deoxyadenosine + L-Methionine + Formate + Ammonia + Orthophosphate + Acceptor (R11919, EC 4.1.99.23). Catalysed by 5-hydroxybenzimidazole synthase: thiC2 (Tph_c22270), thiC3 (Tph_c22280).
- 5-Hydroxybenzimidazole <=> 5-Methoxybenzimidazole. S-Adenosyl-L-methionine + 5-Hydroxybenzimidazole <=> S-Adenosyl-L-homocysteine + 5-Methoxybenzimidazole (R12854, EC 2.1.1.405). Catalysed by 5-hydroxybenzimidazole ribotide O-methyltransferase: Tph_c05610.
- 5-Methoxybenzimidazole <=> 5-Methoxy-6-methylbenzimidazole (R12855). Catalysed by 5-methoxybenzimidazole methyltransferase: Tph_c05620.
- 5-Methoxy-6-methylbenzimidazole <=> Dimethylbenzimidazole (R12856). Catalysed by 5-methoxy-6-methylbenzimidazole methyltransferase: Tph_c05630.
- Hypoxanthine <=> Adenine. Adenine + H2O <=> Hypoxanthine + Ammonia (R01244, EC 3.5.4.2). Catalysed by adenine deaminase: ade (Tph_c06090).
- IMP <=> Hypoxanthine. IMP + Diphosphate <=> Hypoxanthine + 5-Phospho-alpha-D-ribose 1-diphosphate (R01132, EC 2.4.2.8). Catalysed by hypoxanthine phosphoribosyltransferase: hpt.
- Dimethylallyl diphosphate <=> tRNA containing 6-isopentenyladenosine. Dimethylallyl diphosphate + tRNA adenine <=> Diphosphate + tRNA containing 6-isopentenyladenosine (R01122, EC 2.5.1.75). Catalysed by tRNA dimethylallyltransferase: miaA (Tph_c13850).
- 3-Methyl-2-oxobutanoic acid <=> L-Valine. L-Valine + H2O + NAD+ <=> 3-Methyl-2-oxobutanoic acid + Ammonia + NADH + H+ (R01434, EC 1.4.1.9). Catalysed by leucine dehydrogenase: ldh (Tph_c04750).
- 2-Oxobutanoate <=> Propanoyl-CoA. 2-Oxobutanoate + CoA <=> Propanoyl-CoA + Formate (R06987, EC 2.3.1.54). Catalysed by formate C-acetyltransferase: pflB.
- (S)-3-Methyl-2-oxopentanoic acid <=> L-Isoleucine. L-Isoleucine + NAD+ + H2O <=> (S)-3-Methyl-2-oxopentanoic acid + Ammonia + NADH + H+ (R02196, EC 1.4.1.9). Catalysed by leucine dehydrogenase: ldh.
- D-Fructose 1-phosphate <=> Glycerone phosphate. D-Fructose 1-phosphate <=> Glycerone phosphate + D-Glyceraldehyde (R02568, EC 4.1.2.13). Catalysed by fructose 1,6-bisphosphate aldolase/phosphatase: Tph_c05320; fructose-bisphosphate aldolase, class II: fba.
- beta-D-Glucose <=> beta-D-Glucose 6-phosphate. ATP + beta-D-Glucose <=> ADP + beta-D-Glucose 6-phosphate (R01600, EC 2.7.1.2). Catalysed by glucokinase: glkA.
- CTP <=> CMP. CTP + H2O <=> CMP + Diphosphate (R00515, EC 3.6.1.-). Catalysed by nucleoside triphosphate pyrophosphatase: maf (Tph_c05950).
- CMP <=> Cytidine. CMP + H2O <=> Cytidine + Orthophosphate (R00511, EC 3.1.3.5). Catalysed by 5'/3'-nucleotidase: surE.
- Cytidine <=> Uridine. Cytidine + H2O <=> Uridine + Ammonia (R01878, EC 3.5.4.5). Catalysed by cytidine deaminase: cdd (Tph_c22700).
- Cytidine <=> Cytosine. Cytidine + Orthophosphate <=> Cytosine + alpha-D-Ribose 1-phosphate (R02296, EC 2.4.2.2). Catalysed by pyrimidine-nucleoside phosphorylase: pdp.
- CDP <=> CMP. ATP + CMP <=> ADP + CDP (R00512, EC 2.7.4.25). Catalysed by CMP/dCMP kinase: cmk (Tph_c15710).
- dUDP <=> dUMP. ATP + dUMP <=> ADP + dUDP (R02098, EC 2.7.4.9). Catalysed by dTMP kinase: tmk.
- dUMP <=> dCMP. dCMP + H2O <=> dUMP + Ammonia (R01663, EC 3.5.4.12). Catalysed by dCMP deaminase: comEB (Tph_c27480).
- dUTP <=> UTP. UTP + Formate <=> dUTP + CO2 + H2O (R11635, EC 1.1.98.6). Catalysed by ribonucleoside-triphosphate reductase (formate): nrdD.
- CTP <=> dCTP. CTP + Formate <=> dCTP + CO2 + H2O (R11636, EC 1.1.98.6). Catalysed by ribonucleoside-triphosphate reductase (formate): nrdD.
- L-Lysine <=> (2R,3R)-3-Methylornithine (R10010, EC 5.4.99.58). Catalysed by methylornithine synthase: Tph_c27770.
- (2R,3R)-3-Methylornithine <=> (2R,3R)-3-Methylornithinyl-N6-lysine. L-Lysine + (2R,3R)-3-Methylornithine + ATP <=> (2R,3R)-3-Methylornithinyl-N6-lysine + Products of ATP breakdown (R10011, EC 6.3.2.59). Catalysed by 3-methylornithine--L-lysine ligase: Tph_c24760.
- (2R,3R)-3-Methylornithinyl-N6-lysine <=> (2R,3R)-3-Methylglutamyl-5-semialdehyde-N6-lysine. (2R,3R)-3-Methylornithinyl-N6-lysine + NAD+ + H2O <=> (2R,3R)-3-Methylglutamyl-5-semialdehyde-N6-lysine + Ammonia + NADH + H+ (R10012, EC 1.4.1.-). Catalysed by 3-methylornithyl-N6-L-lysine dehydrogenase: Tph_c24730.
- L-Serine <=> Dehydroalanine. L-Serine <=> Dehydroalanine + H2O (R00590, EC 4.3.1.17). Catalysed by L-serine dehydratase: sdaAA, sdaAB.
- L-Serine <=> 5,10-Methylenetetrahydromethanopterin. L-Serine + 5,6,7,8-Tetrahydromethanopterin <=> 5,10-Methylenetetrahydromethanopterin + Glycine + H2O (R09099, EC 2.1.2.1). Catalysed by glycine hydroxymethyltransferase: glyA1, glyA2.
- Protoporphyrin <=> Magnesium protoporphyrin. ATP + Protoporphyrin + Magnesium cation + H2O <=> ADP + Orthophosphate + Magnesium protoporphyrin + 2 H+ (R03877, EC 6.6.1.1). Catalysed by magnesium chelatase subunit D: Tph_c03400, bchD (Tph_c17350); magnesium chelatase subunit I: Tph_c03390, bchI1 (Tph_c17340), bchI2 (Tph_c18900).
- Hydroxyproline <=> L-1-Pyrroline-3-hydroxy-5-carboxylate. Hydroxyproline + NAD+ <=> L-1-Pyrroline-3-hydroxy-5-carboxylate + NADH + H+ (R03291, EC 1.5.1.2). Catalysed by pyrroline-5-carboxylate reductase: proC.
- Hydroxyproline <=> L-1-Pyrroline-3-hydroxy-5-carboxylate. Hydroxyproline + NADP+ <=> L-1-Pyrroline-3-hydroxy-5-carboxylate + NADPH + H+ (R03293, EC 1.5.1.2). Catalysed by pyrroline-5-carboxylate reductase: proC.
- L-Proline <=> D-Proline (R01255, EC 5.1.1.4). Catalysed by proline racemase: Tph_c20320.
- alpha-D-Ribose 1-phosphate <=> D-Ribose 5-phosphate (R01057, EC 5.4.2.2, 5.4.2.7). Catalysed by phosphopentomutase: deoB (Tph_c16070); phosphomannomutase / phosphoglucomutase: manB.
- UMP <=> UTP. UTP + H2O <=> UMP + Diphosphate (R00662, EC 3.6.1.-). Catalysed by nucleoside triphosphate pyrophosphatase: maf.
- UMP <=> Uridine. UMP + H2O <=> Uridine + Orthophosphate (R00963, EC 3.1.3.5). Catalysed by 5'/3'-nucleotidase: surE.
- UMP <=> Uracil. UMP + Diphosphate <=> Uracil + 5-Phospho-alpha-D-ribose 1-diphosphate (R00966, EC 2.4.2.9). Catalysed by uracil phosphoribosyltransferase: upp (Tph_c18650); pyrimidine operon attenuation protein / uracil phosphoribosyltransferase: pyrR (Tph_c14490).
- Thiamin diphosphate <=> Thiamin monophosphate. Thiamin diphosphate + H2O <=> Thiamin monophosphate + Orthophosphate (R00615, EC 3.6.1.15, 3.6.1.-). Catalysed by nucleoside-triphosphatase: Tph_c01220; ribosome biogenesis GTPase / thiamine phosphate phosphatase: rsgA.
- Thiamin diphosphate <=> Thiamin triphosphate. Thiamin diphosphate + ADP <=> Thiamin triphosphate + AMP (R11319, EC 2.7.4.3). Catalysed by adenylate kinase: adk.
- Menaquinone <=> Menaquinol. Menaquinone + H+ + NADH <=> Menaquinol + NAD+ (R02964, EC 1.6.5.2). Catalysed by NAD(P)H dehydrogenase (quinone): Tph_c13230.
- L-Aspartate 4-semialdehyde <=> L-Homocysteine. Hydrogen sulfide + L-Aspartate 4-semialdehyde + 2 Reduced ferredoxin + 2 H+ <=> L-Homocysteine + H2O + 2 Oxidized ferredoxin (R12505, EC 2.8.1.16). Catalysed by L-aspartate semialdehyde sulfurtransferase: Tph_c18160; L-aspartate semialdehyde sulfurtransferase ferredoxin: Tph_c18150.

The pathway described above: Metabolic pathways - Thermacetogenium phaeum
KEGG pathway tpz01100
